A KEGG organism pathway
Organism: Sphingobium sp. YG1 (Prokaryotes > Bacteria > Alphaproteobacteria > Sphingobium)
The steps and any description are KEGG's general ones. This genome's genes are matched to them by orthology.

Reactions:
- Formaldehyde => Formate. Formaldehyde + NAD+ + H2O <=> Formate + NADH + H+ (R00604, EC 1.2.1.46). Catalysed by glutathione-independent formaldehyde dehydrogenase: YGS_C2P0556.
- 2-Chloroethanol => Chloroacetaldehyde. 2-Chloroethanol + 2 Ferricytochrome c <=> Chloroacetaldehyde + 2 Ferrocytochrome c + 2 H+ (R05285, EC 1.1.2.8). Catalysed by alcohol dehydrogenase (cytochrome c): YGS_C1P2668.
- Chloroacetaldehyde => Chloroacetic acid. Chloroacetaldehyde + NAD+ + H2O <=> Chloroacetic acid + NADH + H+ (R05286, EC 1.2.1.3). Catalysed by aldehyde dehydrogenase (NAD+): YGS_C1P1170, YGS_C1P2757, YGS_C2P0067, YGS_C2P0406, YGS_C2P0562, YGS_C2P0721, YGS_C2P1470.
- Chloroacetic acid => Glycolate. Chloroacetic acid + H2O <=> Glycolate + Hydrochloric acid (R05287, EC 3.8.1.2). Catalysed by 2-haloacid dehalogenase: YGS_C2P0019, YGS_C2P0340.
- trans-3-Chloro-2-propene-1-ol => trans-3-Chloroallyl aldehyde. trans-3-Chloro-2-propene-1-ol + NAD+ <=> trans-3-Chloroallyl aldehyde + NADH + H+ (R05233, EC 1.1.1.1). Catalysed by S-(hydroxymethyl)glutathione dehydrogenase / alcohol dehydrogenase: YGS_C2P0573, YGS_C2P1004.
- trans-3-Chloroallyl aldehyde => trans-3-Chloroacrylic acid. trans-3-Chloroallyl aldehyde + H2O <=> trans-3-Chloroacrylic acid + 2 H+ (R05237, EC 1.2.1.3). Catalysed by aldehyde dehydrogenase (NAD+): YGS_C1P1170, YGS_C1P2757, YGS_C2P0067, YGS_C2P0406, YGS_C2P0562, YGS_C2P0721, YGS_C2P1470.
- cis-3-Chloro-2-propene-1-ol => cis-3-Chloroallyl aldehyde. cis-3-Chloro-2-propene-1-ol + NAD+ <=> cis-3-Chloroallyl aldehyde + NADH + H+ (R05234, EC 1.1.1.1). Catalysed by S-(hydroxymethyl)glutathione dehydrogenase / alcohol dehydrogenase: YGS_C2P0573, YGS_C2P1004.
- cis-3-Chloroallyl aldehyde => cis-3-Chloroacrylic acid. cis-3-Chloroallyl aldehyde + H2O <=> cis-3-Chloroacrylic acid + 2 H+ (R05238, EC 1.2.1.3). Catalysed by aldehyde dehydrogenase (NAD+): YGS_C1P1170, YGS_C1P2757, YGS_C2P0067, YGS_C2P0406, YGS_C2P0562, YGS_C2P0721, YGS_C2P1470.

The pathway described above: Chloroalkane and chloroalkene degradation - Sphingobium sp. YG1
KEGG pathway spyg00625
Class: Metabolism > Xenobiotics biodegradation and metabolism
